Sulfur metabolism in Clostridiaceae bacterium BRH_c20a
Subsystem of 1629719.0 (lanl/friendlyNets), a genome-scale metabolic model of Clostridiaceae bacterium BRH_c20a. It holds 5 reactions and 5 genes.
The model file names no subsystems; reactions are grouped by the subsystem or pathway that their identifiers have in BiGG, VMH, KEGG or MetaCyc, so a group may be only a fragment of its pathway.

1. AMP,sulfite:acceptor oxidoreductase (adenosine-5'-phosphosulfate-forming), EC 1.8.99.2
   APS + FADH2 -> FAD + AMP + 2 H+ + Sulfite  (cytosol)
   Genes: (KJS21970.1 or KJS20731.1) and KJS20730.1

2. adenosine 3',5'-bisphosphate,sulfite:oxidized-thioredoxin oxidoreductase (3'-phosphoadenosine-5'-phosphosulfate -forming), EC 1.8.4.8
   3-phosphoadenylylsulfate + trdrd -> Adenosine 3-5-bisphosphate + H+ + Sulfite + trdox  (cytosol)
   Genes: KJS20321.1 or KJS21158.1

3. hydrogen-sulfide:flavocytochrome c oxidoreductase, EC 1.8.2.3
   2 Cytochrome c3+ + H2S -> H+ + S + 2 Cytochrome c2+  (cytosol)

4. rxn40040_c0
   5 H2O + 8 Cytochrome c3+ + H2S2O3 -> 2 Sulfate + 11 H+ + 8 Cytochrome c2+  (cytosol)

5. Trithionate thiosulfohydrolase, EC 3.12.1.1
   Sulfate + H+ + H2S2O3 -> Trithionate + H2O  (cytosol)

Genes: KJS21970.1, KJS20731.1, KJS20730.1, KJS20321.1, KJS21158.1